AGORA 1.03 Acinetobacter radioresistens NIPH 2130: Glycolysis/gluconeogenesis
Organism: Acinetobacter radioresistens NIPH 2130
24 reactions and 31 genes.

- ethanol + Nicotinamide adenine dinucleotide <=> acetaldehyde + proton + Nicotinamide adenine dinucleotide - reduced in the cytosol. alcohol dehydrogenase (ethanol) (EC 1.1.1.1, 1.1.1.71), encoded by (g.31202.CDS.1907 or g.31202.CDS.2524 or g.31202.CDS.2114 or g.31202.CDS.886) or (g.31202.CDS.2524 or g.31202.CDS.1907 or g.31202.CDS.2114 or g.31202.CDS.886).
- acetaldehyde + Water + Nicotinamide adenine dinucleotide => acetate + 2 proton + Nicotinamide adenine dinucleotide - reduced in the cytosol. Aldehyde Dehydrogenase (Acetaldehyde, NAD) (EC 1.2.1.3, 1.2.1.5), encoded by g.31202.CDS.1255 or g.31202.CDS.2477 or g.31202.CDS.2792 or g.31202.CDS.650 or g.31202.CDS.2251.
- acetate + ATP + Coenzyme A => Acetyl-CoA + AMP + Diphosphate in the cytosol. Acetyl Coenzyme A Synthetase (EC 6.2.1.1), encoded by g.31202.CDS.1173.
- S-Acetyldihydrolipoamide + Coenzyme A <=> Acetyl-CoA + dihydrolipoamide in the cytosol. pyruvate dehydrogenase (dihydrolipoamide) reversible (EC 2.3.1.12, 2.3.1.168), encoded by g.31202.CDS.1136 or g.31202.CDS.119.
- dihydrolipoamide + Nicotinamide adenine dinucleotide => proton + lipoamide + Nicotinamide adenine dinucleotide - reduced in the cytosol. pyruvate dehydrogenase (dihydrolipoamide dehydrogenase), encoded by g.31202.CDS.2259 or g.31202.CDS.482 or g.31202.CDS.766.
- proton + lipoamide + pyruvate => S-Acetyldihydrolipoamide + carbon dioxide in the cytosol. pyruvate dehydrogenase (lipoamide) (EC 1.2.4.1), no gene assigned.
- acetaldehyde + Thiamine diphosphate <=> Hydroxy ethyl Thiamin diphosphate in the cytosol. Thiamin diphosphate carboxylase, encoded by g.31202.CDS.676 or g.31202.CDS.676.
- D-Glycerate 2-phosphate <=> Water + Phosphoenolpyruvate in the cytosol. Enolase (EC 4.2.1.11), encoded by 1217674.3.peg.2915.
- ADP + proton + Phosphoenolpyruvate => ATP + pyruvate in the cytosol. Pyruvate Kinase (EC 2.7.1.40), no gene assigned.
- (S)-lactate + Nicotinamide adenine dinucleotide <=> proton + Nicotinamide adenine dinucleotide - reduced + pyruvate in the cytosol. L-Lactate Dehydrogenase (EC 1.1.1.27), encoded by g.31202.CDS.2538 or g.31202.CDS.2538.
- ATP + Water + pyruvate => AMP + 2 proton + Phosphoenolpyruvate + hydrogenphosphate in the cytosol. phosphoenolpyruvate synthase (EC 2.7.9.2), encoded by g.31202.CDS.360.
- D-Fructose 1,6-bisphosphate <=> Dihydroxyacetone phosphate + Glyceraldehyde 3-phosphate in the cytosol. Fructose-Bisphosphate Aldolase (EC 4.1.2.13), encoded by 1217674.3.peg.2862.
- Dihydroxyacetone phosphate <=> Glyceraldehyde 3-phosphate in the cytosol. Triose-Phosphate Isomerase (EC 5.3.1.1), encoded by 1217674.3.peg.1342.
- Glyceraldehyde 3-phosphate + Nicotinamide adenine dinucleotide + hydrogenphosphate <=> 3-Phospho-D-glyceroyl phosphate + proton + Nicotinamide adenine dinucleotide - reduced in the cytosol. Glyceraldehyde-3-Phosphate Dehydrogenase (EC 1.2.1.12, 1.2.1.59), encoded by 1217674.3.peg.522.
- 3-Phospho-D-glyceroyl phosphate <=> 2,3-bisphosphonato-D-glycerate(5-) + proton in the cytosol. Diphosphoglyceromutase (EC 5.4.2.4), encoded by g.31202.CDS.2153 or g.31202.CDS.1461.
- Glyceraldehyde 3-phosphate + Nicotinamide adenine dinucleotide phosphate + hydrogenphosphate <=> 3-Phospho-D-glyceroyl phosphate + proton + Nicotinamide adenine dinucleotide phosphate - reduced in the cytosol. D-Glyceraldehyde-3-phosphate:NADP+ oxidoreductase(phosphorylating), encoded by 1217674.3.peg.2513.
- 3-Phospho-D-glycerate + ATP <=> 3-Phospho-D-glyceroyl phosphate + ADP in the cytosol. Phosphoglycerate Kinase (EC 2.7.2.3), encoded by 1217674.3.peg.2860.
- D-Fructose 1,6-bisphosphate + Water => D-Fructose 6-phosphate + hydrogenphosphate in the cytosol. Fructose-Bisphosphatase (EC 3.1.3.11), encoded by 1217674.3.peg.2451.
- beta-D-glucose 6-phosphate <=> D-Fructose 6-phosphate in the cytosol. beta-D-Glucose 6-phosphate ketol-isomerase (EC 5.3.1.9), encoded by g.31202.CDS.1848.
- D-Glucose 6-phosphate <=> D-Fructose 6-phosphate in the cytosol. Glucose-6-Phosphate Isomerase (EC 5.3.1.9), encoded by 1217674.3.peg.1518.
- GTP + Oxaloacetate => carbon dioxide + GDP + Phosphoenolpyruvate in the cytosol. Phosphoenolpyruvate Carboxykinase (GTP), encoded by 1217674.3.peg.824.
- D-Glycerate 2-phosphate <=> 3-Phospho-D-glycerate in the cytosol. Phosphoglycerate Mutase (EC 5.4.2.1, 5.4.2.11, 5.4.2.12), encoded by 1217674.3.peg.1428.
- D-Glucose 1-phosphate <=> D-Glucose 6-phosphate in the cytosol. Phosphoglucomutase (EC 5.4.2.2, 5.4.2.5, 5.4.2.8), encoded by g.31202.CDS.2153.
- D-Glucose 6-phosphate <=> beta-D-glucose 6-phosphate in the cytosol. alpha-D-Glucose 6-phosphate ketol-isomerase (EC 5.1.3.15, 5.3.1.9), encoded by g.31202.CDS.1848.